One subsystem of Path2Models BMID000000141433, a genome-scale metabolic model of Streptococcus suis (strain BM407): 1 reaction.
The model assigns no subsystems; reactions are grouped by the KEGG pathway of their KEGG reaction, so a group may be only a fragment of its pathway. Arrows are two-way because the pipeline did not curate directions.

- H(+) + NADH(2-) + 3-oxoadipyl-CoA(5-) <-> 3-hydroxyadipyl-CoA + NAD(+) in the intracellular. (S)-3-hydroxyacyl-CoA:NAD+ oxidoreductase (EC 1.1.1.157, 1.1.1.35), no gene assigned.

Subsystem: Caprolactam degradation